Galactose metabolism in Listeria monocytogenes
Subsystem of Listeria_monocytogenes_SLCC_2378 (opencobra/cobratoolbox), a genome-scale metabolic model of Listeria monocytogenes. It holds 7 reactions and 6 genes.

- Nicotinamide adenine dinucleotide + Galactitol 1-phosphate <-> proton + Nicotinamide adenine dinucleotide - reduced + D-Tagatose 6-phosphate in the cytosol. Galactitol-1-phosphate dehydrogenase (EC 1.1.1.251, 1.1.1.), encoded by 879088.6.peg.537 or 879088.6.peg.2678 or 879088.6.peg.2679.
- Water + Lactose -> D-glucose + D-Galactose in the cytosol. b-galactosidase (EC 3.2.1.108, 3.2.1.23), no gene assigned.
- ATP + D-Galactose -> proton + ADP + (2R,3R,4S,5R,6R)-3,4,5-trihydroxy-6-(hydroxymethyl)oxan-2-yl phosphate in the cytosol. galactokinase, no gene assigned.
- UDPglucose + (2R,3R,4S,5R,6R)-3,4,5-trihydroxy-6-(hydroxymethyl)oxan-2-yl phosphate <-> D-Glucose 1-phosphate + UDP-D-galactose(2-) in the cytosol. UDPglucose--hexose-1-phosphate uridylyltransferase (EC 2.7.7.12), no gene assigned.
- proton + UTP + D-Glucose 1-phosphate <-> Diphosphate + UDPglucose in the cytosol. UTP-glucose-1-phosphate uridylyltransferase, encoded by 879088.6.peg.1105.
- UDPglucose <-> UDP-D-galactose(2-) in the cytosol. UDPglucose 4-epimerase (EC 5.1.3.2), encoded by 879088.6.peg.2485.
- D-Tagatose 1,6-biphosphate <-> Dihydroxyacetone phosphate + Glyceraldehyde 3-phosphate in the cytosol. Tagatose-bisphosphate aldolase (EC 4.1.2.40), encoded by 879088.6.peg.2165.

Genes: 879088.6.peg.1105, 879088.6.peg.537, 879088.6.peg.2678, 879088.6.peg.2679, 879088.6.peg.2165, 879088.6.peg.2485